One subsystem of KBase model GCF_000006965.1, a genome-scale metabolic model of Sinorhizobium meliloti 1021: 25 reactions and 35 genes.
The model file names no subsystems; reactions are grouped by the subsystem or pathway that their identifiers have in BiGG, VMH, KEGG or MetaCyc, so a group may be only a fragment of its pathway.

- trans-4-Hydroxy-L-proline <=> cis-4-Hydroxy-D-proline in the cytosol. trans-4-Hydroxy-L-proline 2-epimerase (EC 5.1.1.8), encoded by SM_b20268.
- NH3 + 2,5-Dioxopentanoate => H2O + H+ + 1-Pyrroline-4-hydroxy-2-carboxylate in the cytosol. 1-Pyrroline-4-hydroxy-2-carboxylate aminohydrolase (decyclizing) (EC 3.5.4.22), encoded by SM_b20259 and SMc03259.
- H2O + L-Arginine => NH3 + Citrulline in the cytosol. L-Arginine iminohydrolase (EC 3.5.3.6), encoded by SMa0693 and SMa1670.
- 2-Oxoglutarate + N-Acetylornithine <=> L-Glutamate + 2-Acetamido-5-oxopentanoate in the cytosol. N2-Acetyl-L-ornithine:2-oxoglutarate aminotransferase (EC 2.6.1.11), encoded by SMc02138.
- ATP + L-Glutamate <=> ADP + L-Glutamyl 5-phosphate in the cytosol. ATP:L-glutamate 5-phosphotransferase (EC 2.7.2.11), encoded by SMc03776 and SMc03252.
- NADPH + H+ + L-Glutamyl 5-phosphate => NADP + Phosphate + L-Glutamate5-semialdehyde in the cytosol. L-glutamate-5-semialdehyde:NADP+ 5-oxidoreductase (phosphorylating) (EC 1.2.1.41), encoded by SMc03777.
- L-Glutamate5-semialdehyde => H2O + H+ + 1-Pyrroline-5-carboxylate in the cytosol. L-glutamate 5-semialdehyde dehydratase (spontaneous), no gene assigned.
- FAD + L-Proline <=> FADH2 + 1-Pyrroline-5-carboxylate in the cytosol. Proline dehydrogenase (EC 1.5.99.8), encoded by SMc02181.
- NADP + L-Proline <=> NADPH + 2 H+ + 1-Pyrroline-5-carboxylate in the cytosol. L-Proline:NADP+ 5-oxidoreductase (EC 1.5.1.2), encoded by SM_b20003 and SMc02677.
- NAD + L-Proline <=> NADH + 2 H+ + 1-Pyrroline-5-carboxylate in the cytosol. L-Proline:NAD+ 5-oxidoreductase (EC 1.5.1.2), encoded by SM_b20003 and SMc02677.
- H2O + NAD + L-Glutamate5-semialdehyde => NADH + L-Glutamate + 2 H+ in the cytosol. L-Glutamate 5-semialdehyde:NAD+ oxidoreductase (EC 1.2.1.88, 1.5.1.12), encoded by SMc02181.
- Acetyl-CoA + L-Glutamate => CoA + H+ + N-Acetyl-L-glutamate in the cytosol. Acetyl-CoA:L-glutamate N-acetyltransferase (EC 2.3.1.1), encoded by SMc02450.
- L-Glutamate + N-Acetylornithine <=> Ornithine + N-Acetyl-L-glutamate in the cytosol. N2-Acetyl-L-ornithine:L-glutamate N-acetyltransferase (EC 2.3.1.35), encoded by SMc02450.
- Ornithine + H+ => CO2 + Putrescine in the cytosol. L-ornithine carboxy-lyase (putrescine-forming) (EC 4.1.1.17), encoded by SMa0680.
- Ornithine => NH3 + L-Proline in the cytosol. L-ornithine ammonia-lyase (cyclizing; L-proline-forming) (EC 4.3.1.12), encoded by SMa1871 and SM_b21494 and SM_b20433 and SMa0486.
- H2O + N-Acetylornithine <=> Acetate + Ornithine in the cytosol. N2-Acetyl-L-ornithine amidohydrolase (EC 3.5.1.14, 3.5.1.16), encoded by SMa1836.
- Ornithine + Carbamoylphosphate => Phosphate + H+ + Citrulline in the cytosol. Carbamoyl-phosphate:L-ornithine carbamoyltransferase (EC 2.1.3.3), encoded by SMa0695 and SMc02137.
- ATP + N-Acetyl-L-glutamate <=> ADP + n-acetylglutamyl-phosphate in the cytosol. ATP:N-acetyl-L-glutamate 5-phosphotransferase (EC 2.7.2.8), encoded by SMc03791 and SMc01726.
- NADPH + H+ + n-acetylglutamyl-phosphate => NADP + Phosphate + 2-Acetamido-5-oxopentanoate in the cytosol. N-acetyl-L-glutamate-5-semialdehyde:NADP+ 5-oxidoreductase (phosphrylating) (EC 1.2.1.38), encoded by SMc01801.
- H2O + 4-Guanidinobutanamide => NH3 + 4-Guanidinobutanoate in the cytosol. 4-Guanidinobutanamide amidohydrolase (EC 3.5.1.4), encoded by SMc02442 and SMc01962.
- H2O + L-Arginine => Ornithine + Urea in the cytosol. L-Arginine amidinohydrolase (EC 3.5.3.1), encoded by SMc03091.
- FAD + trans-4-Hydroxy-L-proline <=> FADH2 + 3-Hydroxy-L-1-pyrroline-5-carboxylate in the cytosol. trans-4-Hydroxy-L-proline:(acceptor) oxidoreductase (EC 1.5.-.-), encoded by SMc02181.
- H2O + Agmatine => Urea + Putrescine in the cytosol. Agmatine amidinohydrolase (EC 3.5.3.11), encoded by SMc01802.
- H2O + NADP + 4-Aminobutanal => NADPH + 2 H+ + GABA in the cytosol. 4-Aminobutyraldehyde:NAD+ oxidoreductase (EC 1.2.1.3), encoded by SMc02689 and SM_b21301 and SMa1844 and SMa0796 and SMa0220 and SMc01588.
- H2O + NAD + 4-Aminobutanal => NADH + 2 H+ + GABA in the cytosol. 4-aminobutanal:NAD+ 1-oxidoreductase (EC 1.2.1.-, 1.2.1.19, 1.2.1.3), encoded by (SMc02689 and SM_b21301 and SMa1844 and SMa0796 and SMa0220 and SMc01588) or SMc01656.

Genes: SM_b20268, SMc03776, SMc03252, SMc02450, SMa0680, SM_b20259, SMc03259, SMa0693, SMa1670, SMa1871, SM_b21494, SM_b20433, SMa0486, SMc02181, SMc02138, SMc02442, SMc01962, SMc03791, SMc01726, SMc03091, SM_b20003, SMc02677, SMa1836, SMc01802, SMc02689, SM_b21301, SMa1844, SMa0796, SMa0220, SMc01588, SMc01656, SMc03777, SMc01801, SMa0695, SMc02137

Subsystem: Arginine and proline metabolism